Ubiquinone and other terpenoid-quinone biosynthesis in Escherichia coli CUMT8
Subsystem of AGORA2 Escherichia coli CUMT8, a genome-scale metabolic model of Escherichia coli CUMT8, version 2.01. It holds 28 reactions and 17 genes.

reaction | equation | compartment | EC | gene rule | PMID
oxidoreductase | 2-Octaprenyl-3-methyl-6-methoxy-1,4-benzoquinone + NADPH + O2 → H2O + NADP+ + 2-Octaprenyl-3-methyl-5-hydroxy-6-methoxy-1,4-benzoquinone | cytosol | 1.14.13.- | 752790.3.1025_16.peg | -
3-demethylubiquinone-9 3-o-methyltransferase | S-Adenosyl-L-methionine + 2-Octaprenyl-3-methyl-5-hydroxy-6-methoxy-1,4-benzoquinone ⇌ S-Adenosyl-L-homocysteine + Ubiquinone-8 | cytosol | 2.1.1.64 | 752790.3.2777_11.peg or 752790.3.2777_11.peg | -
S-adenosylmethione,2-demthylmenaquinone methyltransferase (menaquinone 7) | S-Adenosyl-L-homocysteine + Menaquinol 7 + NADP+ → 2-Demethylmenaquinone 7 + S-Adenosyl-L-methionine + NADPH | cytosol | - | - | -
1,4-dihydroxy-2-naphthoate polyprenyltransferase | 2-Demethylmenaquinone 7 + CO2 + NADH + Diphosphate → 1,4-Dihydroxy-2-naphthoate + all-trans-Heptaprenyl diphosphate + NAD+ | cytosol | 2.5.1.74 | - | -
1,4-dihydroxy-2-naphthoate octaprenyltransferase | 1,4-Dihydroxy-2-naphthoate + all-trans-Octaprenyl diphosphate → 2-Demethylmenaquinone 8 + CO2 + H+ + Diphosphate | cytosol | - | 752790.3.95.peg | -
S-adenosylmethione:2-demthylmenaquinone methyltransferase (menaquinone 8) | 2-Demethylmenaquinone 8 + S-Adenosyl-L-methionine ⇌ S-Adenosyl-L-homocysteine + H+ + Menaquinone 8 | cytosol | - | 752790.3.16.peg | -
1,4-dihydroxy-2-naphthoate octaprenyltransferase | 1,4-Dihydroxy-2-naphthoate + H+ + all-trans-Octaprenyl diphosphate → 2-Demethylmenaquinol 8 + CO2 + Diphosphate | cytosol | 2.5.1.74 | - | -
S-adenosylmethione:2-demthylmenaquinole methyltransferase (menaquinone 8) | 2-Demethylmenaquinol 8 + S-Adenosyl-L-methionine → S-Adenosyl-L-homocysteine + H+ + Menaquinol 8 | cytosol | 2.1.1.163 | - | -
3-Dimethylubiquinonol 3-methyltransferase | 2-Octaprenyl-3-methyl-5-hydroxy-6-methoxy-1,4-benzoquinol + S-Adenosyl-L-methionine → S-Adenosyl-L-homocysteine + H+ + Ubiquinol-8 | cytosol | 2.1.1.64 | - | -
2-octaprenyl-6-hydroxyphenol methylase | 2-Octaprenyl-6-hydroxyphenol + S-Adenosyl-L-methionine → 2-Octaprenyl-6-methoxyphenol + S-Adenosyl-L-homocysteine + H+ | cytosol | 2.1.1.222, 2.1.1.64 | 752790.3.2777_11.peg or 752790.3.2777_11.peg | -
2-octaprenyl-6-methoxyphenol hydroxylase | 2-Octaprenyl-6-methoxyphenol + O2 → 2-Octaprenyl-6-methoxy-1,4-benzoquinone + H2O | cytosol | 1.14.13.- | 752790.3.603.peg | -
2-octaprenyl-6-methoxyphenol hydroxylase (anaerobic) | 2-Octaprenyl-6-methoxyphenol + 2 ATP + 3 H2O + NAD+ → 2-Octaprenyl-6-methoxy-1,4-benzoquinol + 2 ADP + 3 H+ + NADH + 2 phosphate | cytosol | 1.14.13.- | - | -
2-Octaprenyl-6-methoxy-benzoquinol methylase | 2-Octaprenyl-6-methoxy-1,4-benzoquinol + S-Adenosyl-L-methionine → 2-Octaprenyl-3-methyl-6-methoxy- 1,4-benzoquinol + S-Adenosyl-L-homocysteine + H+ | cytosol | 2.1.1.201 | - | -
2-Octaprenyl-3-methyl-6-methoxy-1,4-benzoquinol hydroxylase (anaerobic) | 2-Octaprenyl-3-methyl-6-methoxy- 1,4-benzoquinol + 2 ATP + 3 H2O + NAD+ → 2-Octaprenyl-3-methyl-5-hydroxy-6-methoxy-1,4-benzoquinol + 2 ADP + 3 H+ + NADH + 2 phosphate | cytosol | 1.14.13.- | - | -
Chorismate pyruvate lyase | chorismate → 4-hydroxybenzoate + Pyruvate | cytosol | 4.1.3.40 | 752790.3.3202_1.peg | -
Hydroxybenzoate octaprenyltransferase | 4-hydroxybenzoate + all-trans-Octaprenyl diphosphate → 3-Octaprenyl-4-hydroxybenzoate + Diphosphate | cytosol | 2.5.1.39 | 752790.3.3203_4.peg | -
Octaprenyl-hydroxybenzoate decarboxylase | 3-Octaprenyl-4-hydroxybenzoate + H+ → 2-Octaprenylphenol + CO2 | cytosol | 4.1.1.- | 752790.3.8_6.peg | -
R04987 | 2-Octaprenylphenol + H+ + NADPH + O2 → 2-Octaprenyl-6-hydroxyphenol + H2O + NADP+ | cytosol | 1.14.13.- | 752790.3.604.peg | -
2-Octaprenylphenol hydroxylase (anaerobic) | 2-Octaprenylphenol + 2 ATP + 3 H2O + NAD+ → 2-Octaprenyl-6-hydroxyphenol + 2 ADP + 3 H+ + NADH + 2 phosphate | cytosol | - | - | -
2 succinyl 6 hydroxy 2 4 cyclohexadiene 1 carboxylate synthase | 2-Oxoglutarate + H+ + Isochorismate ⇌ 2-Succinyl-6-hydroxy-2,4-cyclohexadiene-1-carboxylate + CO2 + Pyruvate | cytosol | 4.2.99.20, 2.2.1.9 | - | -
O-succinylbenzoate-CoA synthase | 2-Succinyl-6-hydroxy-2,4-cyclohexadiene-1-carboxylate → H2O + o-Succinylbenzoate | cytosol | 4.2.1.- | 752790.3.2804.peg | -
o-succinylbenzoate-CoA ligase | ATP + CoA + o-Succinylbenzoate → AMP + Diphosphate + O-Succinylbenzoyl-CoA | cytosol | 6.2.1.26 | 752790.3.2803.peg | -
1,4-dihydroxy-2-naphthoyl-CoA synthase | H+ + O-Succinylbenzoyl-CoA → 1,4-Dihydroxy-2-naphthoyl-CoA + H2O | cytosol | - | ECMT8_RS08630 | -
1,4-dihydroxy-2-naphthoyl-CoA hydrolase | 1,4-Dihydroxy-2-naphthoyl-CoA + H2O → CoA + 1,4-Dihydroxy-2-naphthoate + H+ | cytosol | - | 752790.3.2219.peg | -
naphthoate synthase | O-Succinylbenzoyl-CoA → CoA + 1,4-Dihydroxy-2-naphthoate | cytosol | 4.1.3.36 | 752790.3.2805.peg | -
isochorismate synthase | chorismate ⇌ Isochorismate | cytosol | 5.4.99.6 | 752790.3.2808.peg | -
2-succinyl-5-enolpyruvyl-6-hydroxy-3-cyclohexene-1-carboxylic-acid synthase | 2-Oxoglutarate + H+ + Isochorismate → 2-Succinyl-5-enolpyruvyl-6-hydroxy-3-cyclohexene-1-carboxylate + CO2 | cytosol | 2.2.1.9 | 752790.3.2807.peg | -
2-succinyl-6-hydroxy-2,4-cyclohexadiene-1-carboxylate synthase | 2-Succinyl-5-enolpyruvyl-6-hydroxy-3-cyclohexene-1-carboxylate → 2-Succinyl-6-hydroxy-2,4-cyclohexadiene-1-carboxylate + Pyruvate | cytosol | 4.2.99.20 | 752790.3.2806.peg | -